L-threonine degradation II in an organism or community that the file does not name
Subsystem of Negativibacillus_faecipullorum_corn_gapFilled_adapted (ParkinsonLab/Chicken_microbiome), a genome-scale metabolic model of an organism or community that the file does not name. It holds 3 reactions and 2 genes.

1. Acetyl-CoA:glycine C-acetyltransferase, EC 2.3.1.29
   Acetyl-CoA + Glycine <-> CoA + 2-Amino-acetoacetate  (cytosol)
   Genes: k141_1650_450_1604

2. Acetyl-CoA:glycine C-acetyltransferase, EC 2.3.1.29
   Acetyl-CoA + Glycine <-> CoA + L-2-Amino-acetoacetate  (cytosol)
   Genes: k141_1650_450_1604

3. L-Threonine:NAD+ oxidoreductase, EC 1.1.1.103
   NAD + L-Threonine -> H+ + NADH + L-2-Amino-acetoacetate  (cytosol)
   Genes: k141_1256_436_1221